Ubiquinone Biosynthesis in Shewanella frigidimarina NCIMB 400
Subsystem of Shewanella frigidimarina NCIMB 400 SEED model (ModelSEED/ProjectNotebooks), a genome-scale metabolic model of Shewanella frigidimarina NCIMB 400. It holds 8 reactions and 10 genes.

- Chorismate → Pyruvate + 4-Hydroxybenzoate in the cytosol. chorismate pyruvate-lyase (4-hydroxybenzoate-forming) (EC 4.1.3.40), encoded by peg.48.
- 4-Hydroxybenzoate + Farnesylfarnesylgeraniol → PPi + 3-Octaprenyl-4-hydroxybenzoate in the cytosol. Hydroxybenzoate octaprenyltransferase (EC 2.5.1.-), encoded by peg.3256.
- H+ + 3-Octaprenyl-4-hydroxybenzoate → CO2 + 2-Octaprenylphenol in the cytosol. Octaprenyl-hydroxybenzoate decarboxylase (EC 4.1.1.-), encoded by (peg.3104) or (peg.3251).
- NADPH + O2 + H+ + 2-Octaprenylphenol → H2O + NADP + 2-Octaprenyl-6-hydroxyphenol in the cytosol. rxn03394 (EC 1.14.13.-), encoded by (peg.1744) or (peg.453).
- S-Adenosyl-L-methionine + 2-Octaprenyl-6-hydroxyphenol ⇌ S-Adenosyl-homocysteine + H+ + 2-Octaprenyl-6-methoxyphenol in the cytosol. 2-octaprenyl-6-hydroxyphenol methylase (EC 2.1.1.64), encoded by peg.2063.
- O2 + 2-Octaprenyl-6-methoxyphenol → H2O + 2-Octaprenyl-6-methoxy-1,4-benzoquinone in the cytosol. 2-octaprenyl-6-methoxyphenol hydroxylase, encoded by peg.3024.
- S-Adenosyl-L-methionine + 2-Octaprenyl-6-methoxy-1,4-benzoquinone → S-Adenosyl-homocysteine + H+ + 2-Octaprenyl-3-methyl-6-methoxy-1,4-benzoquinone in the cytosol. rxn03397 (EC 2.1.1.-), encoded by peg.455.
- NADPH + O2 + 2-Octaprenyl-3-methyl-6-methoxy-1,4-benzoquinone → H2O + NADP + 2-Octaprenyl-3-methyl-5-hydroxy-6-methoxy-1,4-benzoquinone in the cytosol. 2-Octaprenyl-3-methyl-6-methoxy-1,4-benzoquinone ,NADPH2:oxygen (EC 1.14.13.-), encoded by peg.3023.